One subsystem of GCA_000026225.1 (dienerlab/2026_strain_course), a genome-scale metabolic model of an organism or community that the file does not name: 8 reactions and 17 genes.

1. carbonate hydro-lyase (carbon-dioxide-forming), EC 4.2.1.1
   H+ + H2CO3 ⇌ H2O + CO2  (cytosol)
   Genes: CU928158_2_819 and (CU928158_2_823 or CU928158_2_828) and CU928158_2_829

2. 3-oxopropanoate:NADP+ oxidoreductase (CoA-malonylating), EC 1.2.1.18
   NADP + CoA + 3-Oxopropanoate ⇌ H+ + NADPH + Malonyl-CoA  (cytosol)
   Genes: CU928158_2_1428 or CU928158_2_1459 or CU928158_2_1518 or CU928158_2_382

3. 3-Hydroxypropionyl-CoA hydro-lyase, EC 4.2.1.17
   3-Hydroxypropanoyl-CoA ⇌ H2O + Acrylyl-CoA  (cytosol)
   Genes: CU928158_2_1508 or CU928158_2_1509 or CU928158_2_3448 or CU928158_2_760

4. propanoyl-CoA:NADP+ 2-oxidoreductase, EC 1.3.1.84
   NADPH + Acrylyl-CoA → NADP + Propionyl-CoA  (cytosol)
   Genes: CU928158_2_3072

5. Acetyl-CoA carbon-dioxide ligase, EC 2.1.3.15
   Acetyl-CoA + carboxybiotin → Malonyl-CoA + BIOT  (cytosol)
   Genes: CU928158_2_200 and CU928158_2_784

6. 3-hydroxypropionate:NADP+ oxidoreductase, EC 1.1.1.298
   H+ + NADPH + 3-Oxopropanoate → NADP + Hydracrylic acid  (cytosol)
   Genes: CU928158_2_1446

7. biotin-carboxyl-carrier-protein:carbon-dioxide ligase (ADP-forming), EC 6.3.4.14
   ATP + H2CO3 + Holo-[carboxylase] → Phosphate + H+ + ADP + Carboxybiotin-carboxyl-carrier protein  (cytosol)
   Genes: CU928158_2_3076

8. Acetyl-CoA:carbon-dioxide ligase (ADP-forming), EC 2.1.3.15
   Acetyl-CoA + Carboxybiotin-carboxyl-carrier protein → Malonyl-CoA + Holo-[carboxylase]  (cytosol)
   Genes: CU928158_2_200 and CU928158_2_784

Genes: CU928158_2_819, CU928158_2_823, CU928158_2_828, CU928158_2_829, CU928158_2_1428, CU928158_2_1459, CU928158_2_1518, CU928158_2_382, CU928158_2_3072, CU928158_2_1508, CU928158_2_1509, CU928158_2_3448, CU928158_2_760, CU928158_2_200, CU928158_2_784, CU928158_2_3076, CU928158_2_1446

Subsystem: glyoxylate assimilation